Glycine and Serine Metabolism in an organism or community that the file does not name
Subsystem of SRR9274671.asm1 (Gibbons-Lab/2021_microbiome_course_data), a genome-scale metabolic model of an organism or community that the file does not name. It holds 10 reactions and 14 genes.
The model file names no subsystems; reactions are grouped by the subsystem or pathway that their identifiers have in BiGG, VMH, KEGG or MetaCyc, so a group may be only a fragment of its pathway.

1. (S)-alpha-hydroxyglutarate dehydrogenase (AHGDx), EC 1.1.1.272, 1.1.1.399
   (S)-2-Hydroxyglutarate + NAD+ <-> 2-Oxoglutarate + H+ + NADH  (cytosol)
   Genes: k141_35_139
   MetaNetX MNXR95630

2. Glycerate kinase (GLYCK2), EC 2.7.1.165, 2.7.1.31
   ATP + (R)-Glycerate -> D-Glycerate 2-phosphate + ADP + H+  (cytosol)
   Genes: k141_58_90
   Rhea 27377, 27378; KEGG R08572; MetaNetX MNXR100329

3. Homoserine dehydrogenase  NADH   irreversible (HSDxi), EC 1.1.1.3
   L-Aspartate 4-semialdehyde + H+ + NADH -> L-Homoserine + NAD+  (cytosol)
   Genes: k141_17_19
   Rhea 15757, 15758; KEGG R01773; MetaNetX MNXR100735

4. Phosphoglycerate dehydrogenase (PGCD), EC 1.1.1.95
   3-Phospho-D-glycerate + NAD+ -> 3-Phosphohydroxypyruvate + H+ + NADH  (cytosol)
   Genes: k141_35_139 or k141_43_32 or k141_64_2 or (k141_35_139 and k141_43_32)
   Rhea 12641, 12642; KEGG R01513; MetaNetX MNXR102527

5. Phosphoserine transaminase (PSERT), EC 2.6.1.52
   3-Phosphohydroxypyruvate + L-Glutamate -> 2-Oxoglutarate + O-Phospho-L-serine  (cytosol)
   Genes: k141_49_11
   Rhea 14329, 14330; KEGG R04173; MetaNetX MNXR103225

6. Phosphoserine phosphatase (L-serine) (PSP_L), EC 3.1.3.3
   H2O + O-Phospho-L-serine -> Phosphate + L-Serine  (cytosol)
   Genes: k141_13_48 or k141_15_57 or (k141_15_57 and k141_32_141)
   Rhea 21208, 21209; KEGG R00582; MetaNetX MNXR103260

7. Glycine hydroxymethyltransferase, reversible (GHMT2r), EC 2.1.2.1
   L-Serine + 5,6,7,8-Tetrahydrofolate <-> Glycine + H2O + 5,10-Methylenetetrahydrofolate  (cytosol)
   Genes: k141_44_75
   Rhea 15481, 15482; KEGG R00945; MetaNetX MNXR100142

8. L-serine deaminase (SERD_L), EC 4.3.1.15, 4.3.1.17, 4.3.1.19
   L-Serine -> Ammonium + Pyruvate  (cytosol)
   Genes: k141_35_162 or k141_44_60
   Rhea 19169, 19170; KEGG R00220, R00223; MetaNetX MNXR104339

9. D-serine deaminase (SERD_D), EC 4.3.1.18
   D-Serine -> Ammonium + Pyruvate  (cytosol)
   Genes: k141_44_60
   Rhea 13977, 13978; KEGG R00221; MetaNetX MNXR104338

10. L-threonine dehydrogenase (THRD), EC 1.1.1.103
   NAD+ + L-Threonine -> L-2-Amino-3-oxobutanoate + H+ + NADH  (cytosol)
   Genes: k141_28_195 or k141_49_26
   Rhea 13161, 13162; KEGG R01465; MetaNetX MNXR103402

Genes: k141_35_139, k141_44_75, k141_58_90, k141_17_19, k141_43_32, k141_64_2, k141_49_11, k141_13_48, k141_15_57, k141_32_141, k141_44_60, k141_35_162, k141_28_195, k141_49_26